One subsystem of Achromobacter xylosoxidans DC32_G1318 (cristalzucsd/Achromobacter_xylosoxidans), a genome-scale metabolic model of Achromobacter xylosoxidans: 4 reactions and 4 genes.
The model file names no subsystems; reactions are grouped by the subsystem or pathway that their identifiers have in BiGG, VMH, KEGG or MetaCyc, so a group may be only a fragment of its pathway.

- 3-(4-Hydroxyphenyl)pyruvate + O2 → CO2 + Homogentisate in the cytoplasm. 4 Hydroxyphenylpyruvateoxygen oxidoreductase (EC 1.13.11.27), encoded by fig|85698.284.peg.5280.
- O2 + Homogentisate → H+ + 4 Maleylacetoacetate in the cytoplasm. Homogentisateoxygen 1 2 oxidoreductase decyclizing (EC 1.13.11.5), encoded by fig|85698.284.peg.805 or fig|85698.284.peg.805.
- 4 Maleylacetoacetate → 4 Fumarylacetoacetate in the cytoplasm. Maleylacetoacetate isomerase (EC 5.2.1.2), encoded by fig|85698.284.peg.4375.
- H2O + 4 Fumarylacetoacetate → H+ + Acetoacetate + Fumarate in the cytoplasm. Fumarylacetoacetase (EC 3.7.1.2), encoded by fig|85698.284.peg.804.

Subsystem: Tyrosine metabolism